One subsystem of cleanWorkspace (franciscozorrilla/Chalmers-iGEM2018), a genome-scale metabolic model of an organism or community that the file does not name: 32 reactions and 40 genes.

- 1-pyrroline-5-carboxylate + 2 H2O + NAD+ => glutamate + H+ + NADH in the system. HMR_3822 (EC 1.5.1.12), encoded by ALDH4A1.
- AKG + H+ + NADH + ammonium <=> glutamate + H2O + NAD+ in the system. HMR_3802 (EC 1.4.1.3), encoded by GLUD1 or GLUD2.
- AKG + H+ + NADPH + ammonium <=> glutamate + H2O + NADP+ in the system. HMR_3804 (EC 1.4.1.3), encoded by GLUD1 or GLUD2.
- AKG + aspartate <=> glutamate + OAA in the system. HMR_3827 (EC 2.6.1.1), encoded by GOT1 or GOT1L1 or GOT2.
- ATP + glutamate + ammonium => ADP + glutamine + phosphate in the system. HMR_3890 (EC 6.3.1.2), encoded by GLUL or LGSN or ENSG00000178723.
- glutamine + H2O => glutamate + ammonium in the system. HMR_3892 (EC 3.5.1.2, 3.5.1.38), encoded by GLS or GLS2.
- AKG + alanine <=> glutamate + pyruvate in the system. HMR_3899 (EC 2.6.1.2), encoded by GPT or GPT2.
- glutamate => 4-aminobutyrate + CO2 in the system. HMR_4690 (EC 4.1.1.15), encoded by GAD1 or GAD2.
- 4-aminobutyrate + AKG <=> glutamate + succinate semialdehyde in the system. HMR_4693 (EC 2.6.1.19), encoded by ABAT.
- (S)-2-aminobutanoate + AKG <=> 2-oxobutyrate + glutamate in the system. HMR_6970 (EC 2.6.1.2), encoded by GPT.
- H2O + NADP+ + succinate semialdehyde => H+ + NADPH + succinate in the system. HMR_4287 (EC 1.2.1.16), encoded by LDHA.
- H2O + NAD+ + succinate semialdehyde => H+ + NADH + succinate in the system. HMR_4285 (EC 1.2.1.24, 1.2.1.16), encoded by ALDH5A1 or KIAA0319.
- glutamine + pyruvate => 2-oxoglutaramate + alanine in the system. HMR_4196 (EC 2.6.1.15, 2.6.1.63), encoded by AADAT or KYAT3 or KYAT1.
- 2-oxoglutaramate + H2O => AKG + ammonium in the system. HMR_4114 (EC 3.5.1.3), encoded by NIT2.
- 3-sulfinoalanine + AKG => 3-sulfinylpyruvic acid + glutamate in the system. HMR_3865 (EC 2.6.1.1, 2.6.1.7), encoded by GOT1 or GOT2.
- AKG + tyrosine => 4-hydroxyphenylpyruvate + glutamate in the system. HMR_6780 (EC 2.6.1.1, 2.6.1.5, 2.6.1.57), encoded by GOT1 or GOT2 or TAT or GOT2 or TAT.
- D-alanine <=> alanine in the system. HMR_7642, encoded by PLPBP.
- aspartate + ATP + glutamine + H2O => AMP + asparagine + glutamate + PPi in the system. HMR_3903 (EC 6.3.5.4), encoded by ASNS.
- asparagine + H2O => aspartate + ammonium in the system. HMR_3862 (EC 3.4.19.5, 3.5.1.1, 3.5.1.38), encoded by ASRGL1 or ASPG.
- aspartate + ATP + citrulline => AMP + argininosuccinate + PPi in the system. HMR_3811 (EC 6.3.4.5), encoded by ASS1.
- arginine + fumarate <=> argininosuccinate in the system. HMR_3813 (EC 4.3.2.1), encoded by ASL or CRCP.
- aspartate => fumarate + ammonium in the system. HMR_3831 (EC 4.3.1.1), encoded by FH.
- acetyl-CoA + aspartate => CoA + N-acetyl-L-aspartate in the system. HMR_8626, no gene assigned.
- H2O + N-acetyl-L-aspartate => acetate + aspartate in the system. HMR_8628 (EC 3.5.1.15), encoded by ASPA or ACY3.
- H2O + N-acetyl-L-asparagine <=> acetate + asparagine in the system. HMR_6969 (EC 3.5.1.15), encoded by ASPA or ACY3.
- CoA + N-acetyl-L-asparagine <=> acetyl-CoA + asparagine in the system. HMR_6968 (EC 2.3.1.1), encoded by NAGS.
- GSSG + H+ + NADPH => 2 GSH + NADP+ in the system. HMR_3870 (EC 1.8.1.7), encoded by GSR.
- 5-oxoproline + GSH <=> gamma-glutamylglutathione in the system. HMR_6972 (EC 2.3.2.4), encoded by GGCT or GGACT.
- 2 ATP + CO2 + H2O + ammonium => 2 ADP + carbamoyl-phosphate + phosphate in the system. HMR_3873 (EC 6.3.4.16), encoded by CPS1.
- 2 ATP + H+ + HCO3- + ammonium => 2 ADP + carbamoyl-phosphate + phosphate in the system. HMR_8654 (EC 6.3.4.16), encoded by CPS1.
- (S)-2-aminobutanoate + 5-oxoproline <=> gamma-L-glutamyl-L-alpha-aminobutyrate in the system. HMR_6971 (EC 2.3.2.4), encoded by GGCT or GGACT.
- D-aspartate + H2O + oxygen => H2O2 + ammonium + OAA in the system. HMR_7641 (EC 1.4.3.1), encoded by DDO.

Subsystem: Alanine, aspartate and glutamate metabolism